Pathway: Nucleotide metabolism - Tenacibaculum mesophilum
KEGG pathway tmp01232
Organism: Tenacibaculum mesophilum (Prokaryotes > Bacteria > Bacteroidota > Tenacibaculum)
Projected from a reference pathway through KEGG orthologs, so not all of it need apply to this organism.
Only part of this genome's gene assignments is listed here.
Class: Pathway map

Deoxyribonucleotide biosynthesis, ADP/GDP/CDP/UDP => dATP/dGTP/dCTP/dUTP (module M00053, complete in this genome):
1) ADP => dADP. dADP + Thioredoxin disulfide + H2O <=> Thioredoxin + ADP (R02017, EC 1.17.4.1). Catalysed by ribonucleoside-diphosphate reductase alpha chain: F9Y86_07505; ribonucleoside-diphosphate reductase beta chain: F9Y86_07500.
2) dADP <=> dATP. ATP + dADP <=> ADP + dATP (R01137, EC 2.7.4.6). Catalysed by nucleoside-diphosphate kinase: F9Y86_03030.
3) New starting compound: GDP => dGDP. dGDP + Thioredoxin disulfide + H2O <=> GDP + Thioredoxin (R02019, EC 1.17.4.1). Catalysed by ribonucleoside-diphosphate reductase alpha chain: F9Y86_07505; ribonucleoside-diphosphate reductase beta chain: F9Y86_07500.
4) dGDP <=> dGTP. ATP + dGDP <=> ADP + dGTP (R01857, EC 2.7.4.6). Catalysed by nucleoside-diphosphate kinase: F9Y86_03030.
5) New starting compound: CDP => dCDP. dCDP + Thioredoxin disulfide + H2O <=> Thioredoxin + CDP (R02024, EC 1.17.4.1). Catalysed by ribonucleoside-diphosphate reductase alpha chain: F9Y86_07505; ribonucleoside-diphosphate reductase beta chain: F9Y86_07500.
6) dCDP <=> dCTP. ATP + dCDP <=> ADP + dCTP (R02326, EC 2.7.4.6). Catalysed by nucleoside-diphosphate kinase: F9Y86_03030.
7) New starting compound: UDP <=> dUDP. dUDP + Thioredoxin disulfide + H2O <=> Thioredoxin + UDP (R02018, EC 1.17.4.1). Catalysed by ribonucleoside-diphosphate reductase alpha chain: F9Y86_07505; ribonucleoside-diphosphate reductase beta chain: F9Y86_07500.
8) dUDP <=> dUTP. ATP + dUDP <=> ADP + dUTP (R02331, EC 2.7.4.6). Catalysed by nucleoside-diphosphate kinase: F9Y86_03030.

Guanine ribonucleotide biosynthesis, IMP => GDP,GTP (module M00050, complete in this genome):
1) IMP => Xanthosine 5'-phosphate. IMP + NAD+ + H2O <=> Xanthosine 5'-phosphate + NADH + H+ (R01130, EC 1.1.1.205). Catalysed by IMP dehydrogenase: guaB (F9Y86_01390).
2) Xanthosine 5'-phosphate => GMP. ATP + Xanthosine 5'-phosphate + Ammonia <=> AMP + Diphosphate + GMP (R01230, EC 6.3.5.2). Catalysed by GMP synthase (glutamine-hydrolysing): guaA (F9Y86_04615). Alternatively: ATP + Xanthosine 5'-phosphate + L-Glutamine + H2O <=> AMP + Diphosphate + GMP + L-Glutamate (R01231, EC 6.3.5.2). Catalysed by GMP synthase (glutamine-hydrolysing): guaA.
3) GMP <=> GDP. ATP + GMP <=> ADP + GDP (R00332, EC 2.7.4.8). Catalysed by guanylate kinase: F9Y86_09240.
4) GDP <=> GTP. ATP + GDP <=> ADP + GTP (R00330, EC 2.7.4.6). Catalysed by nucleoside-diphosphate kinase: F9Y86_03030.

Pyrimidine ribonucleotide biosynthesis, UMP => UDP/UTP,CDP/CTP (module M00052, complete in this genome):
1) UMP <=> UDP. ATP + UMP <=> ADP + UDP (R00158, EC 2.7.4.22). Catalysed by uridylate kinase: F9Y86_09640.
2) UDP <=> UTP. ATP + UDP <=> ADP + UTP (R00156, EC 2.7.4.6). Catalysed by nucleoside-diphosphate kinase: F9Y86_03030.
3) UTP => CTP. ATP + UTP + Ammonia <=> ADP + Orthophosphate + CTP (R00571, EC 6.3.4.2). Catalysed by CTP synthase: F9Y86_14245. Alternatively: ATP + UTP + L-Glutamine + H2O <=> ADP + Orthophosphate + CTP + L-Glutamate (R00573, EC 6.3.4.2). Catalysed by CTP synthase: F9Y86_14245.
4) CTP <=> CDP. ATP + CDP <=> ADP + CTP (R00570, EC 2.7.4.6). Catalysed by nucleoside-diphosphate kinase: F9Y86_03030.

Adenine ribonucleotide biosynthesis, IMP => ADP,ATP (module M00049, complete in this genome):
1) IMP => N6-(1,2-Dicarboxyethyl)-AMP. GTP + IMP + L-Aspartate <=> GDP + Orthophosphate + N6-(1,2-Dicarboxyethyl)-AMP (R01135, EC 6.3.4.4). Catalysed by adenylosuccinate synthase: F9Y86_00885.
2) N6-(1,2-Dicarboxyethyl)-AMP => AMP. N6-(1,2-Dicarboxyethyl)-AMP <=> Fumarate + AMP (R01083, EC 4.3.2.2). Catalysed by adenylosuccinate lyase: purB (F9Y86_14640).
3) AMP <=> ADP. ATP + AMP <=> 2 ADP (R00127, EC 2.7.4.3). Catalysed by adenylate kinase: F9Y86_04880, F9Y86_14635.
4) ADP <=> ATP. ATP + NDP <=> ADP + Nucleoside triphosphate (R00331, EC 2.7.4.6). Catalysed by nucleoside-diphosphate kinase: F9Y86_03030.

Guanine ribonucleotide degradation, GMP => Urate (module M00959, complete in this genome):
1) GMP => Guanosine. GMP + H2O <=> Guanosine + Orthophosphate (R01227, EC 3.1.3.5). Catalysed by 5'/3'-nucleotidase: surE (F9Y86_04940).
2) Guanosine <=> Guanine. Guanosine + Orthophosphate <=> Guanine + alpha-D-Ribose 1-phosphate (R02147, EC 2.4.2.1). Catalysed by purine-nucleoside phosphorylase: F9Y86_06770; purine-nucleoside phosphorylase: deoD (F9Y86_03860).
3) Guanine => Xanthine. Guanine + H2O <=> Xanthine + Ammonia (R01676, EC 3.5.4.3). Catalysed by guanine deaminase: F9Y86_00390.
4) Xanthine => Urate. Xanthine + NAD+ + H2O <=> Urate + NADH + H+ (R02103, EC 1.17.1.4). Catalysed by xanthine dehydrogenase small subunit: F9Y86_02620; xanthine dehydrogenase large subunit: F9Y86_02625.

Pyrimidine deoxyribonucleotide biosynthesis, UDP => dTTP (module M00938, partly present):
1) UDP <=> dUDP. Reaction R02018 (F9Y86_07505, F9Y86_07500), as in step 7 of module M00053.
2) dUDP <=> dUTP. Reaction R02331 (F9Y86_03030), as in step 8 of module M00053.
3) dUTP => dUMP. dUTP + H2O <=> dUMP + Diphosphate (R02100, EC 3.6.1.23). Catalysed by dUTP diphosphatase: F9Y86_07625.
4) dUMP => dTMP. dUMP + 5,10-Methylenetetrahydrofolate <=> Dihydrofolate + dTMP (R02101, EC 2.1.1.45). Catalysed by thymidylate synthase: F9Y86_05980.
5) dTMP => dTDP. Reaction R02094.
6) dTDP <=> dTTP. ATP + dTDP <=> ADP + dTTP (R02093, EC 2.7.4.6). Catalysed by nucleoside-diphosphate kinase: F9Y86_03030.

Adenine ribonucleotide degradation, AMP => Urate (module M00958, partly present):
1) AMP => IMP. Reaction R00181.
2) IMP => Inosine. IMP + H2O <=> Inosine + Orthophosphate (R01126, EC 3.1.3.5). Catalysed by 5'/3'-nucleotidase: surE.
3) From the substrate of step 1: AMP => Adenosine. AMP + H2O <=> Adenosine + Orthophosphate (R00183, EC 3.1.3.5). Catalysed by 5'/3'-nucleotidase: surE.
4) Adenosine => Inosine. Reaction R01560.
5) Inosine <=> Hypoxanthine. Inosine + Orthophosphate <=> Hypoxanthine + alpha-D-Ribose 1-phosphate (R01863, EC 2.4.2.1). Catalysed by purine-nucleoside phosphorylase: F9Y86_06770; purine-nucleoside phosphorylase: deoD.
6) Hypoxanthine => Xanthine. Hypoxanthine + NAD+ + H2O <=> Xanthine + NADH + H+ (R01768, EC 1.17.1.4). Catalysed by xanthine dehydrogenase small subunit: F9Y86_02620; xanthine dehydrogenase large subunit: F9Y86_02625.
7) Xanthine => Urate. Reaction R02103 (F9Y86_02620, F9Y86_02625), as in step 4 of module M00959.

Further reactions:
* Adenine => Hypoxanthine. Adenine + H2O <=> Hypoxanthine + Ammonia (R01244, EC 3.5.4.2). Catalysed by adenine deaminase: ade (F9Y86_10665).
* dGTP => Deoxyguanosine. dGTP + H2O <=> Deoxyguanosine + Triphosphate (R01856, EC 3.1.5.1). Catalysed by dGTPase: F9Y86_07510.
* dGMP => Deoxyguanosine. dGMP + H2O <=> Deoxyguanosine + Orthophosphate (R01968, EC 3.1.3.5). Catalysed by 5'/3'-nucleotidase: surE.
* Deoxyguanosine <=> Guanine. Deoxyguanosine + Orthophosphate <=> Guanine + 2-Deoxy-D-ribose 1-phosphate (R01969, EC 2.4.2.1). Catalysed by purine-nucleoside phosphorylase: F9Y86_06770; purine-nucleoside phosphorylase: deoD.
* dGMP <=> dGDP. ATP + dGMP <=> ADP + dGDP (R02090, EC 2.7.4.8). Catalysed by guanylate kinase: F9Y86_09240.
* Uracil => UMP. UMP + Diphosphate <=> Uracil + 5-Phospho-alpha-D-ribose 1-diphosphate (R00966, EC 2.4.2.9). Catalysed by uracil phosphoribosyltransferase: F9Y86_08215; pyrimidine operon attenuation protein / uracil phosphoribosyltransferase: F9Y86_00365, pyrR (F9Y86_01955).
* UMP => Uridine. UMP + H2O <=> Uridine + Orthophosphate (R00963, EC 3.1.3.5). Catalysed by 5'/3'-nucleotidase: surE.
* Uridine => UMP. ATP + Uridine <=> ADP + UMP (R00964, EC 2.7.1.48). Catalysed by uridine kinase: F9Y86_04545.
* Uridine => UMP. GTP + Uridine <=> GDP + UMP (R00968, EC 2.7.1.48). Catalysed by uridine kinase: F9Y86_04545.
* Uridine <=> Uracil. Uridine + Orthophosphate <=> Uracil + alpha-D-Ribose 1-phosphate (R01876, EC 2.4.2.3). Catalysed by uridine phosphorylase: F9Y86_14190.
* CMP => Cytidine. CMP + H2O <=> Cytidine + Orthophosphate (R00511, EC 3.1.3.5). Catalysed by 5'/3'-nucleotidase: surE.
* Cytidine => CMP. ATP + Cytidine <=> ADP + CMP (R00513, EC 2.7.1.48). Catalysed by uridine kinase: F9Y86_04545.
* CMP <=> CDP. ATP + CMP <=> ADP + CDP (R00512, EC 2.7.4.25). Catalysed by CMP/dCMP kinase: F9Y86_01865.
* Cytidine => CMP. GTP + Cytidine <=> GDP + CMP (R00517, EC 2.7.1.48). Catalysed by uridine kinase: F9Y86_04545.
* Cytidine => Uridine. Cytidine + H2O <=> Uridine + Ammonia (R01878, EC 3.5.4.5). Catalysed by cytidine deaminase: cdd (F9Y86_04605).
* dCMP => dUMP. dCMP + H2O <=> dUMP + Ammonia (R01663, EC 3.5.4.12). Catalysed by dCMP deaminase: F9Y86_09280.
* dUMP => Deoxyuridine. dUMP + H2O <=> Deoxyuridine + Orthophosphate (R02102, EC 3.1.3.5). Catalysed by 5'/3'-nucleotidase: surE.
* Deoxyuridine => dUMP. ATP + Deoxyuridine <=> ADP + dUMP (R02099, EC 2.7.1.21). Catalysed by thymidine kinase: F9Y86_08820.
* dCMP => Deoxycytidine. dCMP + H2O <=> Deoxycytidine + Orthophosphate (R01664, EC 3.1.3.5). Catalysed by 5'/3'-nucleotidase: surE.
* Deoxycytidine => dCMP. ATP + Deoxycytidine <=> ADP + dCMP (R01666, EC 2.7.1.74). Catalysed by deoxyadenosine/deoxycytidine kinase: F9Y86_10480.
* dCMP <=> dCDP. ATP + dCMP <=> ADP + dCDP (R01665, EC 2.7.4.25). Catalysed by CMP/dCMP kinase: F9Y86_01865.
* Deoxycytidine => Deoxyuridine. Deoxycytidine + H2O <=> Deoxyuridine + Ammonia (R02485, EC 3.5.4.5). Catalysed by cytidine deaminase: cdd.
* dTMP => Thymidine. dTMP + H2O <=> Thymidine + Orthophosphate (R01569, EC 3.1.3.5). Catalysed by 5'/3'-nucleotidase: surE.
* Thymidine => dTMP. ATP + Thymidine <=> ADP + dTMP (R01567, EC 2.7.1.21). Catalysed by thymidine kinase: F9Y86_08820.
* dTTP => dTMP. dTTP + H2O <=> dTMP + Diphosphate (R11323, EC 3.6.1.-). Catalysed by nucleoside triphosphate pyrophosphatase: maf (F9Y86_00340).
* Adenosine <=> Adenine. Adenosine + Orthophosphate <=> Adenine + alpha-D-Ribose 1-phosphate (R01561, EC 2.4.2.1). Catalysed by purine-nucleoside phosphorylase: F9Y86_06770; purine-nucleoside phosphorylase: deoD.
* Xanthosine 5'-phosphate => Xanthosine. Xanthosine 5'-phosphate + H2O <=> Xanthosine + Orthophosphate (R02719, EC 3.1.3.5). Catalysed by 5'/3'-nucleotidase: surE.
* Xanthosine <=> Xanthine. Xanthosine + Orthophosphate <=> Xanthine + alpha-D-Ribose 1-phosphate (R02297, EC 2.4.2.1). Catalysed by purine-nucleoside phosphorylase: F9Y86_06770; purine-nucleoside phosphorylase: deoD.
* UTP => UMP. UTP + H2O <=> UMP + Diphosphate (R00662, EC 3.6.1.-). Catalysed by nucleoside triphosphate pyrophosphatase: maf.
* CTP => CMP. CTP + H2O <=> CMP + Diphosphate (R00515, EC 3.6.1.-). Catalysed by nucleoside triphosphate pyrophosphatase: maf.
* XTP => Xanthosine 5'-phosphate. XTP + H2O <=> Xanthosine 5'-phosphate + Diphosphate (R02720, EC 3.6.1.66). Catalysed by XTP/dITP diphosphohydrolase: F9Y86_02525.
* dIDP <=> dITP. ATP + dIDP <=> ADP + dITP (R03530, EC 2.7.4.6). Catalysed by nucleoside-diphosphate kinase: F9Y86_03030.
* dITP => 2'-Deoxyinosine 5'-phosphate. dITP + H2O <=> 2'-Deoxyinosine 5'-phosphate + Diphosphate (R03531, EC 3.6.1.66). Catalysed by XTP/dITP diphosphohydrolase: F9Y86_02525.
* 2'-Deoxyinosine 5'-phosphate => Deoxyinosine. 2'-Deoxyinosine 5'-phosphate + H2O <=> Deoxyinosine + Orthophosphate (R12958, EC 3.1.3.5). Catalysed by 5'/3'-nucleotidase: surE.
* Deoxyinosine <=> Hypoxanthine. Deoxyinosine + Orthophosphate <=> Hypoxanthine + 2-Deoxy-D-ribose 1-phosphate (R02748, EC 2.4.2.1). Catalysed by purine-nucleoside phosphorylase: F9Y86_06770; purine-nucleoside phosphorylase: deoD.
* IDP <=> ITP. ATP + IDP <=> ADP + ITP (R00722, EC 2.7.4.6). Catalysed by nucleoside-diphosphate kinase: F9Y86_03030.
* dAMP <=> dADP. ATP + dAMP <=> ADP + dADP (R01547, EC 2.7.4.3). Catalysed by adenylate kinase: F9Y86_04880, F9Y86_14635.
* dAMP => Deoxyadenosine. dAMP + H2O <=> Deoxyadenosine + Orthophosphate (R02088, EC 3.1.3.5). Catalysed by 5'/3'-nucleotidase: surE.
* Deoxyadenosine => dAMP. ATP + Deoxyadenosine <=> ADP + dAMP (R02089, EC 2.7.1.76). Catalysed by deoxyadenosine/deoxycytidine kinase: F9Y86_10480.
* Deoxyadenosine <=> Adenine. Deoxyadenosine + Orthophosphate <=> Adenine + 2-Deoxy-D-ribose 1-phosphate (R02557, EC 2.4.2.1). Catalysed by purine-nucleoside phosphorylase: F9Y86_06770; purine-nucleoside phosphorylase: deoD.

Modules complete in this genome:
* Adenine ribonucleotide biosynthesis, IMP => ADP,ATP (M00049)
* Guanine ribonucleotide biosynthesis, IMP => GDP,GTP (M00050)
* Pyrimidine ribonucleotide biosynthesis, UMP => UDP/UTP,CDP/CTP (M00052)
* Deoxyribonucleotide biosynthesis, ADP/GDP/CDP/UDP => dATP/dGTP/dCTP/dUTP (M00053)
* Guanine ribonucleotide degradation, GMP => Urate (M00959)
